phaeogem Ectocarpus sp6 SP: chitin biosynthesis
Organism: Ectocarpus
3 reactions and 28 genes.

1. beta-D-Glucose 6-phosphate ketol-isomerase
   α-D-glucose 6-phosphate <-> β-D-fructofuranose 6-phosphate  (cytosol)
   Genes: (Ecto_sp6_S_contig291_8710_1 and Ecto_sp6_S_contig291_8709_1 and Ecto_sp6_S_contig145_3831_1) or (Ecto_sp6_S_contig171_5008_1) or (Ecto_sp6_S_contig8_16970_1 and Ecto_sp6_S_contig276_8315_1) or (Ecto_sp6_S_contig291_8710_1 and Ecto_sp6_S_contig145_3831_1) or (Ecto_sp6_S_contig291_8709_1) or (Ecto_sp6_S_contig145_3831_1) or (Ecto_sp6_S_contig133_3176_1)

2. alpha-D-Glucose 1-phosphate 1,6-phosphomutase
   α-D-glucopyranose 1-phosphate <-> D-glucopyranose 6-phosphate  (cytosol)
   Genes: (Ecto_sp6_S_contig4_11474_1) or (Ecto_sp6_S_contig8_17175_1) or (Ecto_sp6_S_contig41_11895_1) or (Ecto_sp6_S_contig21_6546_1) or (Ecto_sp6_S_contig1_146_1) or (Ecto_sp6_S_contig133_3063_1) or (Ecto_sp6_S_contig162_4680_1) or (Ecto_sp6_S_contig115_1689_1) or (Ecto_sp6_S_contig162_4680_1 and Ecto_sp6_S_contig133_3063_1)

3. UDP-N-acetyl-D-glucosamine:chitin
   UDP-N-acetyl-α-D-glucosamine + chitin -> UDP + chitin  (cytosol)
   Genes: (Ecto_sp6_S_contig85_17657_1) or (Ecto_sp6_S_contig9_18317_1) or (Ecto_sp6_S_contig35_10434_1) or (Ecto_sp6_S_contig73_16471_1 and Ecto_sp6_S_contig329_9847_1 and Ecto_sp6_S_contig73_16472_1 and Ecto_sp6_S_contig47_12835_1 and Ecto_sp6_S_contig329_9846_1 and Ecto_sp6_S_contig47_12836_1) or (Ecto_sp6_S_contig133_3103_1) or (Ecto_sp6_S_contig3_9111_1) or (Ecto_sp6_S_contig36_10537_1) or (Ecto_sp6_S_contig44_12322_1) or (Ecto_sp6_S_contig73_16471_1 and Ecto_sp6_S_contig329_9847_1)

Genes: Ecto_sp6_S_contig85_17657_1, Ecto_sp6_S_contig9_18317_1, Ecto_sp6_S_contig35_10434_1, Ecto_sp6_S_contig73_16471_1, Ecto_sp6_S_contig329_9847_1, Ecto_sp6_S_contig73_16472_1, Ecto_sp6_S_contig47_12835_1, Ecto_sp6_S_contig329_9846_1, Ecto_sp6_S_contig47_12836_1, Ecto_sp6_S_contig133_3103_1, Ecto_sp6_S_contig3_9111_1, Ecto_sp6_S_contig36_10537_1, Ecto_sp6_S_contig44_12322_1, Ecto_sp6_S_contig291_8710_1, Ecto_sp6_S_contig291_8709_1, Ecto_sp6_S_contig145_3831_1, Ecto_sp6_S_contig171_5008_1, Ecto_sp6_S_contig8_16970_1, Ecto_sp6_S_contig276_8315_1, Ecto_sp6_S_contig133_3176_1, Ecto_sp6_S_contig4_11474_1, Ecto_sp6_S_contig8_17175_1, Ecto_sp6_S_contig41_11895_1, Ecto_sp6_S_contig21_6546_1, Ecto_sp6_S_contig1_146_1, Ecto_sp6_S_contig133_3063_1, Ecto_sp6_S_contig162_4680_1, Ecto_sp6_S_contig115_1689_1